Pathway: Metabolic pathways - Corynebacterium glyciniphilum (part 1 of 7)
KEGG pathway cgy01100
Organism: Corynebacterium glyciniphilum (Prokaryotes > Bacteria > Actinomycetota > Corynebacterium)
The steps and any description are KEGG's general ones. This genome's genes are matched to them by orthology.
Class: Pathway map

Fatty acid biosynthesis, elongation (module M00083, complete in this genome):
1) Acetyl-[acyl-carrier protein] + Malonyl-[acyl-carrier protein] <=> Acetoacetyl-[acp]. Acetyl-[acyl-carrier protein] + Malonyl-[acyl-carrier protein] <=> Acetoacetyl-[acp] + CO2 + Acyl-carrier protein (R04355, EC 2.3.1.-). Catalysed by fatty acid synthase, bacteria type: fasA (CGLY_02520).
2) Acetoacetyl-[acp] <=> (3R)-3-Hydroxybutanoyl-[acyl-carrier protein]. (3R)-3-Hydroxybutanoyl-[acyl-carrier protein] + NADP+ <=> Acetoacetyl-[acp] + NADPH + H+ (R04533, EC 1.1.1.100, 2.3.1.-). Catalysed by 3-oxoacyl-[acyl-carrier protein] reductase: CGLY_06960, fabG2 (CGLY_09360), CGLY_10735, CGLY_11075, fabG3 (CGLY_11215), fabG5 (CGLY_15235); fatty acid synthase, bacteria type: fasA.
3) (3R)-3-Hydroxybutanoyl-[acyl-carrier protein] <=> But-2-enoyl-[acyl-carrier protein]. (3R)-3-Hydroxybutanoyl-[acyl-carrier protein] <=> But-2-enoyl-[acyl-carrier protein] + H2O (R04428, EC 2.3.1.-). Catalysed by fatty acid synthase, bacteria type: fasA.
4) But-2-enoyl-[acyl-carrier protein] <=> Butyryl-[acp]. Butyryl-[acp] + NAD+ <=> But-2-enoyl-[acyl-carrier protein] + NADH + H+ (R04429, EC 2.3.1.-). Catalysed by fatty acid synthase, bacteria type: fasA.
5) Butyryl-[acp] + Malonyl-[acyl-carrier protein] <=> 3-Oxohexanoyl-[acp]. Butyryl-[acp] + Malonyl-[acyl-carrier protein] <=> 3-Oxohexanoyl-[acp] + CO2 + Acyl-carrier protein (R04952, EC 2.3.1.-). Catalysed by fatty acid synthase, bacteria type: fasA.
6) 3-Oxohexanoyl-[acp] <=> (3R)-3-Hydroxyhexanoyl-[acyl-carrier protein]. (3R)-3-Hydroxyhexanoyl-[acyl-carrier protein] + NADP+ <=> 3-Oxohexanoyl-[acp] + NADPH + H+ (R04953, EC 1.1.1.100, 2.3.1.-). Catalysed by 3-oxoacyl-[acyl-carrier protein] reductase: CGLY_06960, fabG2, CGLY_10735, CGLY_11075, fabG3, fabG5; fatty acid synthase, bacteria type: fasA.
7) (3R)-3-Hydroxyhexanoyl-[acyl-carrier protein] <=> trans-Hex-2-enoyl-[acp]. (3R)-3-Hydroxyhexanoyl-[acyl-carrier protein] <=> trans-Hex-2-enoyl-[acp] + H2O (R04954, EC 2.3.1.-). Catalysed by fatty acid synthase, bacteria type: fasA.
8) trans-Hex-2-enoyl-[acp] <=> Hexanoyl-[acp]. Hexanoyl-[acp] + NAD+ <=> trans-Hex-2-enoyl-[acp] + NADH + H+ (R04955, EC 2.3.1.-). Catalysed by fatty acid synthase, bacteria type: fasA.
9) Hexanoyl-[acp] + Malonyl-[acyl-carrier protein] <=> 3-Oxooctanoyl-[acp]. Hexanoyl-[acp] + Malonyl-[acyl-carrier protein] <=> 3-Oxooctanoyl-[acp] + CO2 + Acyl-carrier protein (R04957, EC 2.3.1.-). Catalysed by fatty acid synthase, bacteria type: fasA.
10) 3-Oxooctanoyl-[acp] <=> (3R)-3-Hydroxyoctanoyl-[acyl-carrier protein]. (3R)-3-Hydroxyoctanoyl-[acyl-carrier protein] + NADP+ <=> 3-Oxooctanoyl-[acp] + NADPH + H+ (R04536, EC 1.1.1.100, 2.3.1.-). Catalysed by 3-oxoacyl-[acyl-carrier protein] reductase: CGLY_06960, fabG2, CGLY_10735, CGLY_11075, fabG3, fabG5; fatty acid synthase, bacteria type: fasA.
11) (3R)-3-Hydroxyoctanoyl-[acyl-carrier protein] <=> trans-Oct-2-enoyl-[acp]. (3R)-3-Hydroxyoctanoyl-[acyl-carrier protein] <=> trans-Oct-2-enoyl-[acp] + H2O (R04537, EC 2.3.1.-). Catalysed by fatty acid synthase, bacteria type: fasA.
12) trans-Oct-2-enoyl-[acp] <=> Octanoyl-[acp]. Octanoyl-[acp] + NAD+ <=> trans-Oct-2-enoyl-[acp] + NADH + H+ (R04958, EC 2.3.1.-). Catalysed by fatty acid synthase, bacteria type: fasA.
13) Octanoyl-[acp] + Malonyl-[acyl-carrier protein] <=> 3-Oxodecanoyl-[acp]. Octanoyl-[acp] + Malonyl-[acyl-carrier protein] <=> 3-Oxodecanoyl-[acp] + CO2 + Acyl-carrier protein (R04960, EC 2.3.1.-). Catalysed by fatty acid synthase, bacteria type: fasA.
14) 3-Oxodecanoyl-[acp] <=> (3R)-3-Hydroxydecanoyl-[acyl-carrier protein]. (3R)-3-Hydroxydecanoyl-[acyl-carrier protein] + NADP+ <=> 3-Oxodecanoyl-[acp] + NADPH (R04534, EC 1.1.1.100, 2.3.1.-). Catalysed by 3-oxoacyl-[acyl-carrier protein] reductase: CGLY_06960, fabG2, CGLY_10735, CGLY_11075, fabG3, fabG5; fatty acid synthase, bacteria type: fasA.
15) (3R)-3-Hydroxydecanoyl-[acyl-carrier protein] <=> trans-Dec-2-enoyl-[acp]. (3R)-3-Hydroxydecanoyl-[acyl-carrier protein] <=> trans-Dec-2-enoyl-[acp] + H2O (R04535, EC 2.3.1.-). Catalysed by fatty acid synthase, bacteria type: fasA.
16) trans-Dec-2-enoyl-[acp] <=> Decanoyl-[acp]. Decanoyl-[acp] + NAD+ <=> trans-Dec-2-enoyl-[acp] + NADH + H+ (R04961, EC 2.3.1.-). Catalysed by fatty acid synthase, bacteria type: fasA.
17) Decanoyl-[acp] + Malonyl-[acyl-carrier protein] <=> 3-Oxododecanoyl-[acp]. Decanoyl-[acp] + Malonyl-[acyl-carrier protein] <=> 3-Oxododecanoyl-[acp] + CO2 + Acyl-carrier protein (R04963, EC 2.3.1.-). Catalysed by fatty acid synthase, bacteria type: fasA.
18) 3-Oxododecanoyl-[acp] <=> (3R)-3-Hydroxydodecanoyl-[acyl-carrier protein]. (3R)-3-Hydroxydodecanoyl-[acyl-carrier protein] + NADP+ <=> 3-Oxododecanoyl-[acp] + NADPH + H+ (R04964, EC 1.1.1.100, 2.3.1.-). Catalysed by 3-oxoacyl-[acyl-carrier protein] reductase: CGLY_06960, fabG2, CGLY_10735, CGLY_11075, fabG3, fabG5; fatty acid synthase, bacteria type: fasA.
19) (3R)-3-Hydroxydodecanoyl-[acyl-carrier protein] <=> trans-Dodec-2-enoyl-[acp]. (3R)-3-Hydroxydodecanoyl-[acyl-carrier protein] <=> trans-Dodec-2-enoyl-[acp] + H2O (R04965, EC 2.3.1.-). Catalysed by fatty acid synthase, bacteria type: fasA.
20) trans-Dodec-2-enoyl-[acp] <=> Dodecanoyl-[acyl-carrier protein]. Dodecanoyl-[acyl-carrier protein] + NAD+ <=> trans-Dodec-2-enoyl-[acp] + NADH + H+ (R04724, EC 2.3.1.-). Catalysed by fatty acid synthase, bacteria type: fasA.
21) Dodecanoyl-[acyl-carrier protein] + Malonyl-[acyl-carrier protein] <=> 3-Oxotetradecanoyl-[acp]. Dodecanoyl-[acyl-carrier protein] + Malonyl-[acyl-carrier protein] <=> 3-Oxotetradecanoyl-[acp] + CO2 + Acyl-carrier protein (R04726, EC 2.3.1.-). Catalysed by fatty acid synthase, bacteria type: fasA.
22) 3-Oxotetradecanoyl-[acp] <=> (3R)-3-Hydroxytetradecanoyl-[acyl-carrier protein]. (3R)-3-Hydroxytetradecanoyl-[acyl-carrier protein] + NADP+ <=> 3-Oxotetradecanoyl-[acp] + NADPH + H+ (R04566, EC 1.1.1.100, 2.3.1.-). Catalysed by 3-oxoacyl-[acyl-carrier protein] reductase: CGLY_06960, fabG2, CGLY_10735, CGLY_11075, fabG3, fabG5; fatty acid synthase, bacteria type: fasA.
23) (3R)-3-Hydroxytetradecanoyl-[acyl-carrier protein] <=> trans-Tetradec-2-enoyl-[acp]. (3R)-3-Hydroxytetradecanoyl-[acyl-carrier protein] <=> trans-Tetradec-2-enoyl-[acp] + H2O (R04568, EC 2.3.1.-). Catalysed by fatty acid synthase, bacteria type: fasA.
24) trans-Tetradec-2-enoyl-[acp] <=> Tetradecanoyl-[acp]. Tetradecanoyl-[acp] + NAD+ <=> trans-Tetradec-2-enoyl-[acp] + NADH + H+ (R04966, EC 2.3.1.-). Catalysed by fatty acid synthase, bacteria type: fasA.
25) Tetradecanoyl-[acp] + Malonyl-[acyl-carrier protein] <=> 3-Oxohexadecanoyl-[acp]. Tetradecanoyl-[acp] + Malonyl-[acyl-carrier protein] <=> 3-Oxohexadecanoyl-[acp] + CO2 + Acyl-carrier protein (R04968, EC 2.3.1.-). Catalysed by fatty acid synthase, bacteria type: fasA.
26) 3-Oxohexadecanoyl-[acp] <=> (3R)-3-Hydroxypalmitoyl-[acyl-carrier protein]. (3R)-3-Hydroxypalmitoyl-[acyl-carrier protein] + NADP+ <=> 3-Oxohexadecanoyl-[acp] + NADPH + H+ (R04543, EC 1.1.1.100, 2.3.1.-). Catalysed by 3-oxoacyl-[acyl-carrier protein] reductase: CGLY_06960, fabG2, CGLY_10735, CGLY_11075, fabG3, fabG5; fatty acid synthase, bacteria type: fasA.
27) (3R)-3-Hydroxypalmitoyl-[acyl-carrier protein] <=> trans-Hexadec-2-enoyl-[acp]. (3R)-3-Hydroxypalmitoyl-[acyl-carrier protein] <=> trans-Hexadec-2-enoyl-[acp] + H2O (R04544, EC 2.3.1.-). Catalysed by fatty acid synthase, bacteria type: fasA.
28) trans-Hexadec-2-enoyl-[acp] <=> Hexadecanoyl-[acp]. Hexadecanoyl-[acp] + NAD+ <=> trans-Hexadec-2-enoyl-[acp] + NADH + H+ (R04969, EC 2.3.1.-). Catalysed by fatty acid synthase, bacteria type: fasA.

beta-Oxidation (module M00087, complete in this genome):
1) Palmitoyl-CoA <=> trans-Hexadec-2-enoyl-CoA. Palmitoyl-CoA + FAD <=> trans-Hexadec-2-enoyl-CoA + FADH2 (R01279, EC 1.3.3.6, 1.3.8.7). Catalysed by acyl-CoA oxidase: CGLY_02965; acyl-CoA dehydrogenase: fadE5 (CGLY_13530), CGLY_14055.
2) trans-Hexadec-2-enoyl-CoA <=> (S)-3-Hydroxyhexadecanoyl-CoA. (S)-3-Hydroxyhexadecanoyl-CoA <=> trans-Hexadec-2-enoyl-CoA + H2O (R04738, EC 4.2.1.17). Catalysed by enoyl-CoA hydratase: fadB3 (CGLY_12935); 3-hydroxyacyl-CoA dehydrogenase / enoyl-CoA hydratase / 3-hydroxybutyryl-CoA epimerase: fadB4 (CGLY_14945).
3) (S)-3-Hydroxyhexadecanoyl-CoA <=> 3-Oxopalmitoyl-CoA. (S)-3-Hydroxyhexadecanoyl-CoA + NAD+ <=> 3-Oxopalmitoyl-CoA + NADH + H+ (R04737, EC 1.1.1.35). Catalysed by 3-hydroxyacyl-CoA dehydrogenase / enoyl-CoA hydratase / 3-hydroxybutyryl-CoA epimerase: fadB4.
4) 3-Oxopalmitoyl-CoA <=> Tetradecanoyl-CoA + Acetyl-CoA. Tetradecanoyl-CoA + Acetyl-CoA <=> CoA + 3-Oxopalmitoyl-CoA (R03991, EC 2.3.1.16). Catalysed by acetyl-CoA acyltransferase: CGLY_15800.
5) Tetradecanoyl-CoA <=> trans-Tetradec-2-enoyl-CoA. Tetradecanoyl-CoA + FAD <=> trans-Tetradec-2-enoyl-CoA + FADH2 (R03990, EC 1.3.3.6, 1.3.8.7). Catalysed by acyl-CoA oxidase: CGLY_02965; acyl-CoA dehydrogenase: fadE5, CGLY_14055.
6) trans-Tetradec-2-enoyl-CoA <=> (S)-3-Hydroxytetradecanoyl-CoA. (S)-3-Hydroxytetradecanoyl-CoA <=> trans-Tetradec-2-enoyl-CoA + H2O (R04740, EC 4.2.1.17). Catalysed by enoyl-CoA hydratase: fadB3; 3-hydroxyacyl-CoA dehydrogenase / enoyl-CoA hydratase / 3-hydroxybutyryl-CoA epimerase: fadB4.
7) (S)-3-Hydroxytetradecanoyl-CoA <=> 3-Oxotetradecanoyl-CoA. (S)-3-Hydroxytetradecanoyl-CoA + NAD+ <=> 3-Oxotetradecanoyl-CoA + NADH (R04739, EC 1.1.1.35). Catalysed by 3-hydroxyacyl-CoA dehydrogenase / enoyl-CoA hydratase / 3-hydroxybutyryl-CoA epimerase: fadB4.
8) 3-Oxotetradecanoyl-CoA <=> Lauroyl-CoA + Acetyl-CoA. Lauroyl-CoA + Acetyl-CoA <=> CoA + 3-Oxotetradecanoyl-CoA (R03858, EC 2.3.1.16). Catalysed by acetyl-CoA acyltransferase: CGLY_15800.
9) Lauroyl-CoA <=> 2-trans-Dodecenoyl-CoA. Lauroyl-CoA + FAD <=> 2-trans-Dodecenoyl-CoA + FADH2 (R03857, EC 1.3.3.6, 1.3.8.7). Catalysed by acyl-CoA oxidase: CGLY_02965; acyl-CoA dehydrogenase: fadE5, CGLY_14055.
10) 2-trans-Dodecenoyl-CoA <=> (S)-3-Hydroxydodecanoyl-CoA. (S)-3-Hydroxydodecanoyl-CoA <=> 2-trans-Dodecenoyl-CoA + H2O (R04170, EC 4.2.1.17). Catalysed by enoyl-CoA hydratase: fadB3; 3-hydroxyacyl-CoA dehydrogenase / enoyl-CoA hydratase / 3-hydroxybutyryl-CoA epimerase: fadB4.
11) (S)-3-Hydroxydodecanoyl-CoA <=> 3-Oxododecanoyl-CoA. (S)-3-Hydroxydodecanoyl-CoA + NAD+ <=> 3-Oxododecanoyl-CoA + NADH + H+ (R04741, EC 1.1.1.35). Catalysed by 3-hydroxyacyl-CoA dehydrogenase / enoyl-CoA hydratase / 3-hydroxybutyryl-CoA epimerase: fadB4.
12) 3-Oxododecanoyl-CoA <=> Decanoyl-CoA + Acetyl-CoA. Decanoyl-CoA + Acetyl-CoA <=> CoA + 3-Oxododecanoyl-CoA (R04742, EC 2.3.1.16). Catalysed by acetyl-CoA acyltransferase: CGLY_15800.
13) Decanoyl-CoA <=> trans-Dec-2-enoyl-CoA. Decanoyl-CoA + FAD <=> trans-Dec-2-enoyl-CoA + FADH2 (R04754, EC 1.3.3.6, 1.3.8.7). Catalysed by acyl-CoA oxidase: CGLY_02965; acyl-CoA dehydrogenase: fadE5, CGLY_14055.
14) trans-Dec-2-enoyl-CoA <=> (S)-Hydroxydecanoyl-CoA. (S)-Hydroxydecanoyl-CoA <=> trans-Dec-2-enoyl-CoA + H2O (R04744, EC 4.2.1.17). Catalysed by enoyl-CoA hydratase: fadB3; 3-hydroxyacyl-CoA dehydrogenase / enoyl-CoA hydratase / 3-hydroxybutyryl-CoA epimerase: fadB4.
15) (S)-Hydroxydecanoyl-CoA <=> 3-Oxodecanoyl-CoA. Reaction R04743. No gene is listed for this step.
16) 3-Oxodecanoyl-CoA <=> Octanoyl-CoA + Acetyl-CoA. Octanoyl-CoA + Acetyl-CoA <=> CoA + 3-Oxodecanoyl-CoA (R03778, EC 2.3.1.16). Catalysed by acetyl-CoA acyltransferase: CGLY_15800.
17) Octanoyl-CoA <=> trans-Oct-2-enoyl-CoA. Octanoyl-CoA + FAD <=> trans-Oct-2-enoyl-CoA + FADH2 (R03777, EC 1.3.3.6, 1.3.8.7). Catalysed by acyl-CoA oxidase: CGLY_02965; acyl-CoA dehydrogenase: fadE5, CGLY_14055.
18) trans-Oct-2-enoyl-CoA <=> (S)-3-Hydroxyoctanoyl-CoA. (S)-3-Hydroxyoctanoyl-CoA <=> trans-Oct-2-enoyl-CoA + H2O (R04746, EC 4.2.1.17). Catalysed by enoyl-CoA hydratase: fadB3; 3-hydroxyacyl-CoA dehydrogenase / enoyl-CoA hydratase / 3-hydroxybutyryl-CoA epimerase: fadB4.
19) (S)-3-Hydroxyoctanoyl-CoA <=> 3-Oxooctanoyl-CoA. (S)-3-Hydroxyoctanoyl-CoA + NAD+ <=> 3-Oxooctanoyl-CoA + NADH + H+ (R04745, EC 1.1.1.35). Catalysed by 3-hydroxyacyl-CoA dehydrogenase / enoyl-CoA hydratase / 3-hydroxybutyryl-CoA epimerase: fadB4.
20) 3-Oxooctanoyl-CoA <=> Hexanoyl-CoA + Acetyl-CoA. Hexanoyl-CoA + Acetyl-CoA <=> CoA + 3-Oxooctanoyl-CoA (R04747, EC 2.3.1.16). Catalysed by acetyl-CoA acyltransferase: CGLY_15800.
21) Hexanoyl-CoA <=> trans-Hex-2-enoyl-CoA. Hexanoyl-CoA + FAD <=> trans-Hex-2-enoyl-CoA + FADH2 (R04751, EC 1.3.3.6, 1.3.8.7). Catalysed by acyl-CoA oxidase: CGLY_02965; acyl-CoA dehydrogenase: fadE5, CGLY_14055.
22) trans-Hex-2-enoyl-CoA <=> (S)-Hydroxyhexanoyl-CoA. (S)-Hydroxyhexanoyl-CoA <=> trans-Hex-2-enoyl-CoA + H2O (R04749, EC 4.2.1.17). Catalysed by enoyl-CoA hydratase: fadB3; 3-hydroxyacyl-CoA dehydrogenase / enoyl-CoA hydratase / 3-hydroxybutyryl-CoA epimerase: fadB4.
23) (S)-Hydroxyhexanoyl-CoA <=> 3-Oxohexanoyl-CoA. (S)-Hydroxyhexanoyl-CoA + NAD+ <=> 3-Oxohexanoyl-CoA + NADH + H+ (R04748, EC 1.1.1.35). Catalysed by 3-hydroxyacyl-CoA dehydrogenase / enoyl-CoA hydratase / 3-hydroxybutyryl-CoA epimerase: fadB4.
24) 3-Oxohexanoyl-CoA <=> Butanoyl-CoA + Acetyl-CoA. Acetyl-CoA + Butanoyl-CoA <=> CoA + 3-Oxohexanoyl-CoA (R01177, EC 2.3.1.16, 2.3.1.9). Catalysed by acetyl-CoA C-acetyltransferase: CGLY_04820, fadA1 (CGLY_09355), CGLY_11105, CGLY_11205, phbA (CGLY_11550), fadA2 (CGLY_14940); acetyl-CoA acyltransferase: CGLY_15800.
25) Butanoyl-CoA <=> Crotonoyl-CoA. Butanoyl-CoA + FAD <=> FADH2 + Crotonoyl-CoA (R01175, EC 1.3.3.6, 1.3.8.7). Catalysed by acyl-CoA oxidase: CGLY_02965; acyl-CoA dehydrogenase: fadE5, CGLY_14055.
26) Crotonoyl-CoA <=> (S)-3-Hydroxybutanoyl-CoA. (S)-3-Hydroxybutanoyl-CoA <=> Crotonoyl-CoA + H2O (R03026, EC 4.2.1.150, 4.2.1.17). Catalysed by enoyl-CoA hydratase: fadB3; short-chain-enoyl-CoA hydratase: paaF (CGLY_12490); 3-hydroxyacyl-CoA dehydrogenase / enoyl-CoA hydratase / 3-hydroxybutyryl-CoA epimerase: fadB4.
27) (S)-3-Hydroxybutanoyl-CoA <=> Acetoacetyl-CoA. (S)-3-Hydroxybutanoyl-CoA + NAD+ <=> Acetoacetyl-CoA + NADH + H+ (R01975, EC 1.1.1.35). Catalysed by 3-hydroxyacyl-CoA dehydrogenase / enoyl-CoA hydratase / 3-hydroxybutyryl-CoA epimerase: fadB4.
28) Acetoacetyl-CoA <=> Acetyl-CoA. 2 Acetyl-CoA <=> CoA + Acetoacetyl-CoA (R00238, EC 2.3.1.16, 2.3.1.9). Catalysed by acetyl-CoA C-acetyltransferase: CGLY_04820, fadA1, CGLY_11105, CGLY_11205, phbA, fadA2; acetyl-CoA acyltransferase: CGLY_15800.

Citrate cycle (TCA cycle, Krebs cycle) (module M00009, complete in this genome):
1) Acetyl-CoA + Oxaloacetate <=> Citrate. Citrate + CoA <=> Acetyl-CoA + H2O + Oxaloacetate (R00351, EC 2.3.3.1, 2.3.3.5). Catalysed by citrate synthase: gltA (CGLY_12780); 2-methylcitrate synthase: prpC (CGLY_13165).
2) Citrate <=> Isocitrate. Citrate <=> cis-Aconitate + H2O (R01325, EC 4.2.1.3). Catalysed by aconitate hydratase A / 2-methylisocitrate dehydratase: CGLY_05055, acnA1 (CGLY_08590), acnA2 (CGLY_10565). Then: Isocitrate <=> cis-Aconitate + H2O (R01900, EC 4.2.1.3). Catalysed by aconitate hydratase A / 2-methylisocitrate dehydratase: CGLY_05055, acnA1, acnA2. Alternatively: Citrate <=> Isocitrate (R01324, EC 4.2.1.3). Catalysed by aconitate hydratase A / 2-methylisocitrate dehydratase: CGLY_05055, acnA1, acnA2.
3) Isocitrate <=> 2-Oxoglutarate. Isocitrate + NADP+ <=> Oxalosuccinate + NADPH + H+ (R01899, EC 1.1.1.42). Catalysed by isocitrate dehydrogenase: icd (CGLY_04230). Then: Oxalosuccinate <=> 2-Oxoglutarate + CO2 (R00268, EC 1.1.1.42). Catalysed by isocitrate dehydrogenase: icd. Alternatively: Isocitrate + NADP+ <=> 2-Oxoglutarate + CO2 + NADPH + H+ (R00267, EC 1.1.1.42). Catalysed by isocitrate dehydrogenase: icd.
4) 2-Oxoglutarate + Enzyme N6-(lipoyl)lysine => [Dihydrolipoyllysine-residue succinyltransferase] S-succinyldihydrolipoyllysine. 2-Oxoglutarate + Thiamin diphosphate <=> 3-Carboxy-1-hydroxypropyl-ThPP + CO2 (R00621, EC 1.2.4.2). Catalysed by multifunctional 2-oxoglutarate metabolism enzyme: sucA (CGLY_06585). Then: 3-Carboxy-1-hydroxypropyl-ThPP + Enzyme N6-(lipoyl)lysine <=> [Dihydrolipoyllysine-residue succinyltransferase] S-succinyldihydrolipoyllysine + Thiamin diphosphate (R03316, EC 1.2.4.2). Catalysed by multifunctional 2-oxoglutarate metabolism enzyme: sucA. Alternatively: 2-Oxoglutarate + Enzyme N6-(lipoyl)lysine <=> [Dihydrolipoyllysine-residue succinyltransferase] S-succinyldihydrolipoyllysine + CO2 (R01700, EC 1.2.4.2). Catalysed by multifunctional 2-oxoglutarate metabolism enzyme: sucA.
5) [Dihydrolipoyllysine-residue succinyltransferase] S-succinyldihydrolipoyllysine => Succinyl-CoA + Enzyme N6-(dihydrolipoyl)lysine. Succinyl-CoA + Enzyme N6-(dihydrolipoyl)lysine <=> CoA + [Dihydrolipoyllysine-residue succinyltransferase] S-succinyldihydrolipoyllysine (R02570, EC 2.3.1.61). Catalysed by multifunctional 2-oxoglutarate metabolism enzyme: sucA.
6) Enzyme N6-(dihydrolipoyl)lysine <=> Enzyme N6-(lipoyl)lysine. Enzyme N6-(dihydrolipoyl)lysine + NAD+ <=> Enzyme N6-(lipoyl)lysine + NADH + H+ (R07618, EC 1.8.1.4). Catalysed by dihydrolipoyl dehydrogenase: lpd (CGLY_02990).
7) Succinyl-CoA <=> Succinate. Succinyl-CoA + Acetate <=> Acetyl-CoA + Succinate (R10343, EC 2.8.3.18). Catalysed by succinyl-CoA:acetate CoA-transferase: cat1 (CGLY_13000).
8) Succinate <=> Fumarate. Quinone + Succinate <=> Hydroquinone + Fumarate (R02164, EC 1.3.5.1). Catalysed by succinate dehydrogenase flavoprotein subunit: sdhA (CGLY_03060); succinate dehydrogenase iron-sulfur subunit: sdhB (CGLY_03065); succinate dehydrogenase cytochrome b subunit: sdhC (CGLY_03055).
9) Fumarate <=> (S)-Malate. (S)-Malate <=> Fumarate + H2O (R01082, EC 4.2.1.2). Catalysed by fumarate hydratase, class II: fumC (CGLY_06220).
10) (S)-Malate <=> Oxaloacetate. (S)-Malate + NAD+ <=> Oxaloacetate + NADH + H+ (R00342, EC 1.1.1.37). Catalysed by malate dehydrogenase: mdh (CGLY_11510). Alternatively: (S)-Malate + Quinone <=> Oxaloacetate + Hydroquinone (R00361, EC 1.1.5.4). Catalysed by malate dehydrogenase (quinone): mqo (CGLY_07640).

Tetrahydrofolate biosynthesis, GTP => THF (module M00126, complete in this genome):
1) GTP <=> Formamidopyrimidine nucleoside triphosphate. GTP + H2O <=> Formamidopyrimidine nucleoside triphosphate (R00428, EC 3.5.4.16). Catalysed by GTP cyclohydrolase IA: folE (CGLY_13655).
2) Formamidopyrimidine nucleoside triphosphate <=> 2,5-Diaminopyrimidine nucleoside triphosphate. Formamidopyrimidine nucleoside triphosphate + H2O <=> 2,5-Diaminopyrimidine nucleoside triphosphate + Formate (R05046, EC 3.5.4.16). Catalysed by GTP cyclohydrolase IA: folE.
3) 2,5-Diaminopyrimidine nucleoside triphosphate <=> 2,5-Diamino-6-(5'-triphosphoryl-3',4'-trihydroxy-2'-oxopentyl)-amino-4-oxopyrimidine (R05048, EC 3.5.4.16). Catalysed by GTP cyclohydrolase IA: folE.
4) 2,5-Diamino-6-(5'-triphosphoryl-3',4'-trihydroxy-2'-oxopentyl)-amino-4-oxopyrimidine <=> 7,8-Dihydroneopterin 3'-triphosphate. 7,8-Dihydroneopterin 3'-triphosphate + H2O <=> 2,5-Diamino-6-(5'-triphosphoryl-3',4'-trihydroxy-2'-oxopentyl)-amino-4-oxopyrimidine (R04639, EC 3.5.4.16). Catalysed by GTP cyclohydrolase IA: folE.
5) 7,8-Dihydroneopterin 3'-triphosphate <=> Dihydroneopterin phosphate. Reaction R04638. No gene is listed for this step.
6) Dihydroneopterin phosphate <=> 7,8-Dihydroneopterin. Reaction R04621. No gene is listed for this step.
- Alternative to steps 5-6: 7,8-Dihydroneopterin 3'-triphosphate <=> 7,8-Dihydroneopterin. 7,8-Dihydroneopterin 3'-triphosphate + 3 H2O <=> 7,8-Dihydroneopterin + 3 Orthophosphate (R04620, EC 3.1.3.1). Catalysed by alkaline phosphatase: phoA (CGLY_01110); alkaline phosphatase D: pld (CGLY_10410).
7) 7,8-Dihydroneopterin <=> 6-(Hydroxymethyl)-7,8-dihydropterin. 7,8-Dihydroneopterin <=> Glycolaldehyde + 6-(Hydroxymethyl)-7,8-dihydropterin (R03504, EC 4.1.2.25). Catalysed by 7,8-dihydroneopterin aldolase/epimerase/oxygenase: folXK (CGLY_13645).
8) 6-(Hydroxymethyl)-7,8-dihydropterin <=> 6-Hydroxymethyl-7,8-dihydropterin diphosphate. ATP + 6-(Hydroxymethyl)-7,8-dihydropterin <=> AMP + 6-Hydroxymethyl-7,8-dihydropterin diphosphate (R03503, EC 2.7.6.3). Catalysed by 2-amino-4-hydroxy-6-hydroxymethyldihydropteridine diphosphokinase: folK (CGLY_13640).
9) From the product of step 7: 6-(Hydroxymethyl)-7,8-dihydropterin <=> Dihydropteroate. 6-(Hydroxymethyl)-7,8-dihydropterin + 4-Aminobenzoate <=> Dihydropteroate + H2O (R03066, EC 2.5.1.15). Catalysed by dihydropteroate synthase: folP1 (CGLY_13650).
10) From the product of step 8: 6-Hydroxymethyl-7,8-dihydropterin diphosphate <=> Dihydropteroate. 6-Hydroxymethyl-7,8-dihydropterin diphosphate + 4-Aminobenzoate <=> Diphosphate + Dihydropteroate (R03067, EC 2.5.1.15). Catalysed by dihydropteroate synthase: folP1.
11) Dihydropteroate <=> Dihydrofolate. ATP + Dihydropteroate + L-Glutamate <=> ADP + Orthophosphate + Dihydrofolate (R02237, EC 6.3.2.12, 6.3.2.17). Catalysed by dihydrofolate synthase / folylpolyglutamate synthase: folC (CGLY_11470).
12) Dihydrofolate <=> Tetrahydrofolate. Tetrahydrofolate + NAD+ <=> Dihydrofolate + NADH + H+ (R00936, EC 1.5.1.3). Catalysed by dihydrofolate reductase: folA (CGLY_12680). Alternatively: Tetrahydrofolate + NADP+ <=> Dihydrofolate + NADPH + H+ (R00939, EC 1.5.1.3). Catalysed by dihydrofolate reductase: folA.

De novo purine biosynthesis, PRPP + glutamine => IMP (module M00048, complete in this genome):
1) 5-Phospho-alpha-D-ribose 1-diphosphate + L-Glutamine <=> 5-Phosphoribosylamine. 5-Phosphoribosylamine + Diphosphate + L-Glutamate <=> L-Glutamine + 5-Phospho-alpha-D-ribose 1-diphosphate + H2O (R01072, EC 2.4.2.14). Catalysed by amidophosphoribosyltransferase: purF (CGLY_03830).
2) 5-Phosphoribosylamine <=> 5'-Phosphoribosylglycinamide. ATP + 5-Phosphoribosylamine + Glycine <=> ADP + Orthophosphate + 5'-Phosphoribosylglycinamide (R04144, EC 6.3.4.13). Catalysed by phosphoribosylamine---glycine ligase: purD (CGLY_13210).
3) 5'-Phosphoribosylglycinamide <=> 5'-Phosphoribosyl-N-formylglycinamide. 10-Formyltetrahydrofolate + 5'-Phosphoribosylglycinamide <=> Tetrahydrofolate + 5'-Phosphoribosyl-N-formylglycinamide (R04325, EC 2.1.2.2). Catalysed by phosphoribosylglycinamide formyltransferase 1: purN (CGLY_04800). Alternatively: Formate + ATP + 5'-Phosphoribosylglycinamide <=> ADP + Orthophosphate + 5'-Phosphoribosyl-N-formylglycinamide (R06974, EC 6.3.1.21). Catalysed by phosphoribosylglycinamide formyltransferase 2: purT (CGLY_13885).
4) 5'-Phosphoribosyl-N-formylglycinamide <=> 2-(Formamido)-N1-(5'-phosphoribosyl)acetamidine. ATP + 5'-Phosphoribosyl-N-formylglycinamide + L-Glutamine + H2O <=> ADP + Orthophosphate + 2-(Formamido)-N1-(5'-phosphoribosyl)acetamidine + L-Glutamate (R04463, EC 6.3.5.3). Catalysed by phosphoribosylformylglycinamidine synthase subunit PurS: purS (CGLY_13110); phosphoribosylformylglycinamidine synthase subunit PurQ / glutaminase: purQ (CGLY_13105); phosphoribosylformylglycinamidine synthase subunit PurL: purL (CGLY_13100).
5) 2-(Formamido)-N1-(5'-phosphoribosyl)acetamidine <=> Aminoimidazole ribotide. ATP + 2-(Formamido)-N1-(5'-phosphoribosyl)acetamidine <=> ADP + Orthophosphate + Aminoimidazole ribotide (R04208, EC 6.3.3.1). Catalysed by phosphoribosylformylglycinamidine cyclo-ligase: purM (CGLY_13075).
6) Aminoimidazole ribotide <=> 5-Carboxyamino-1-(5-phospho-D-ribosyl)imidazole. ATP + Aminoimidazole ribotide + HCO3- <=> ADP + Orthophosphate + 5-Carboxyamino-1-(5-phospho-D-ribosyl)imidazole (R07404, EC 6.3.4.18). Catalysed by 5-(carboxyamino)imidazole ribonucleotide synthase: purK (CGLY_04420).
7) 5-Carboxyamino-1-(5-phospho-D-ribosyl)imidazole <=> 1-(5-Phospho-D-ribosyl)-5-amino-4-imidazolecarboxylate (R07405, EC 5.4.99.18). Catalysed by 5-(carboxyamino)imidazole ribonucleotide mutase: purE (CGLY_04425).
8) 1-(5-Phospho-D-ribosyl)-5-amino-4-imidazolecarboxylate <=> 1-(5'-Phosphoribosyl)-5-amino-4-(N-succinocarboxamide)-imidazole. ATP + 1-(5-Phospho-D-ribosyl)-5-amino-4-imidazolecarboxylate + L-Aspartate <=> ADP + Orthophosphate + 1-(5'-Phosphoribosyl)-5-amino-4-(N-succinocarboxamide)-imidazole (R04591, EC 6.3.2.6). Catalysed by phosphoribosylaminoimidazole-succinocarboxamide synthase: purC (CGLY_13125).
9) 1-(5'-Phosphoribosyl)-5-amino-4-(N-succinocarboxamide)-imidazole <=> 1-(5'-Phosphoribosyl)-5-amino-4-imidazolecarboxamide. 1-(5'-Phosphoribosyl)-5-amino-4-(N-succinocarboxamide)-imidazole <=> Fumarate + 1-(5'-Phosphoribosyl)-5-amino-4-imidazolecarboxamide (R04559, EC 4.3.2.2). Catalysed by adenylosuccinate lyase: purB (CGLY_13185).
10) 1-(5'-Phosphoribosyl)-5-amino-4-imidazolecarboxamide <=> 1-(5'-Phosphoribosyl)-5-formamido-4-imidazolecarboxamide. 10-Formyltetrahydrofolate + 1-(5'-Phosphoribosyl)-5-amino-4-imidazolecarboxamide <=> Tetrahydrofolate + 1-(5'-Phosphoribosyl)-5-formamido-4-imidazolecarboxamide (R04560, EC 2.1.2.3). Catalysed by phosphoribosylaminoimidazolecarboxamide formyltransferase / IMP cyclohydrolase: purH (CGLY_04805).
11) 1-(5'-Phosphoribosyl)-5-formamido-4-imidazolecarboxamide <=> IMP. IMP + H2O <=> 1-(5'-Phosphoribosyl)-5-formamido-4-imidazolecarboxamide (R01127, EC 3.5.4.10). Catalysed by phosphoribosylaminoimidazolecarboxamide formyltransferase / IMP cyclohydrolase: purH.

Pentose phosphate pathway (Pentose phosphate cycle) (module M00004, complete in this genome):
1) beta-D-Glucose 6-phosphate <=> D-Glucono-1,5-lactone 6-phosphate. beta-D-Glucose 6-phosphate + NADP+ <=> D-Glucono-1,5-lactone 6-phosphate + NADPH + H+ (R02736, EC 1.1.1.363, 1.1.1.49). Catalysed by glucose-6-phosphate 1-dehydrogenase: zwf (CGLY_08480). Alternatively: beta-D-Glucose 6-phosphate + NAD+ <=> D-Glucono-1,5-lactone 6-phosphate + NADH + H+ (R10907, EC 1.1.1.363). Catalysed by glucose-6-phosphate 1-dehydrogenase: zwf.
2) D-Glucono-1,5-lactone 6-phosphate <=> 6-Phospho-D-gluconate. D-Glucono-1,5-lactone 6-phosphate + H2O <=> 6-Phospho-D-gluconate (R02035, EC 3.1.1.31). Catalysed by 6-phosphogluconolactonase: pgl (CGLY_08470).
3) 6-Phospho-D-gluconate <=> D-Ribulose 5-phosphate. 6-Phospho-D-gluconate + NADP+ <=> D-Ribulose 5-phosphate + CO2 + NADPH + H+ (R01528, EC 1.1.1.44). Catalysed by 6-phosphogluconate dehydrogenase: gnd (CGLY_09035). Alternatively: 6-Phospho-D-gluconate + NAD+ <=> D-Ribulose 5-phosphate + CO2 + NADH + H+ (R10221, EC 1.1.1.343). Catalysed by 6-phosphogluconate dehydrogenase: gnd.
4) D-Ribulose 5-phosphate <=> D-Xylulose 5-phosphate (R01529, EC 5.1.3.1). Catalysed by ribulose-phosphate 3-epimerase: rpe (CGLY_08395).
5) From the product of step 3: D-Ribulose 5-phosphate <=> D-Ribose 5-phosphate. D-Ribose 5-phosphate <=> D-Ribulose 5-phosphate (R01056, EC 5.3.1.6). Catalysed by ribose 5-phosphate isomerase B: rpiB (CGLY_11665).
6) D-Ribose 5-phosphate + D-Xylulose 5-phosphate <=> Sedoheptulose 7-phosphate + D-Glyceraldehyde 3-phosphate. Sedoheptulose 7-phosphate + D-Glyceraldehyde 3-phosphate <=> D-Ribose 5-phosphate + D-Xylulose 5-phosphate (R01641, EC 2.2.1.1). Catalysed by transketolase: tktA (CGLY_08490), tktB (CGLY_11130).
7) Sedoheptulose 7-phosphate + D-Glyceraldehyde 3-phosphate <=> D-Erythrose 4-phosphate + D-Fructose 6-phosphate (R08575, EC 2.2.1.2). Catalysed by transaldolase: tal (CGLY_08485).
8) D-Erythrose 4-phosphate + D-Xylulose 5-phosphate <=> D-Fructose 6-phosphate + D-Glyceraldehyde 3-phosphate. D-Fructose 6-phosphate + D-Glyceraldehyde 3-phosphate <=> D-Erythrose 4-phosphate + D-Xylulose 5-phosphate (R01067, EC 2.2.1.1). Catalysed by transketolase: tktA, tktB.
9) D-Fructose 6-phosphate <=> alpha-D-Glucose 6-phosphate. alpha-D-Glucose 6-phosphate <=> D-Fructose 6-phosphate (R13199, EC 5.3.1.9). Catalysed by glucose-6-phosphate isomerase: pgi (CGLY_12645).
10) alpha-D-Glucose 6-phosphate <=> beta-D-Glucose 6-phosphate (R02739, EC 5.3.1.9). Catalysed by glucose-6-phosphate isomerase: pgi.
